One subsystem of Oxford Tomato Core Model (taritkonuntakiet/dphil-fba-models), a genome-scale metabolic model of an organism or community that the file does not name: 3 reactions.

1. 2KETO-3METHYLVALERATE-RXN:NIL
   CO-A + 2-KETO-3-METHYL-VALERATE + NAD → 2-METHYL-BUTYRYL-COA + CARBON-DIOXIDE + NADH  (mitochondrion)

2. TIGLYLCOA-HYDROXY-RXN:Enoyl-CoA hydratase, EC 4.2.1.17
   H2O + CPD-1083 → 2-METHYL-3-HYDROXY-BUTYRYL-COA  (mitochondrion)

3. METHYLACETOACETYLCOATHIOL-RXN:Acetyl-CoA C-acyltransferase, EC 2.3.1.9
   CO-A + 2-METHYL-ACETO-ACETYL-COA → PROPIONYL-COA + ACETYL-COA  (mitochondrion)

Subsystem: isoleucine degradation I